1655.52 (emmamglass/Bacterial_Pathogens_GENRE_Database): Galactose metabolism
Organism: Actinomyces naeslundii
19 reactions and 21 genes.
The model file names no subsystems; reactions are grouped by the subsystem or pathway that their identifiers have in BiGG, VMH, KEGG or MetaCyc, so a group may be only a fragment of its pathway.
Gene identifiers with a prefix, such as ane:AN27039_1972, appear to be sequence matches in KEGG and can belong to other species.

reaction | equation | compartment | EC | gene rule | PMID
rxn32803_c: CTP:D-Tagatose 6-phosphate 1-phosphotransferase | CTP + D-Tagatose 6-phosphate ⇌ CDP + D-Tagatose 1,6-biphosphate + H+ | cytosol | 2.7.1.11 | ane:AN27039_1972 | -
rxn32571_c: ITP:D-Tagatose 6-phosphate 1-phosphotransferase | ITP + D-Tagatose 6-phosphate ⇌ IDP + H+ + D-Tagatose 1,6-biphosphate | cytosol | 2.7.1.11 | ane:AN27039_1972 | -
rxn32492_c: UTP:D-Tagatose 6-phosphate 1-phosphotransferase | UTP + D-Tagatose 6-phosphate ⇌ UDP + H+ + D-Tagatose 1,6-biphosphate | cytosol | 2.7.1.11 | ane:AN27039_1972 | -
rxn33087_c: ATP:D-tagatose-6-phosphate 1-phosphotransferase | ATP + D-Tagatose 6-phosphate ⇌ ADP + H+ + D-Tagatose 1,6-biphosphate | cytosol | 2.7.1.11, 2.7.1.144, 2.7.1.56 | ane:AN27039_1972 or aos:AXE84_11085 or ane:AN27039_2676 | -
rxn07043_c: Galactan Galactohydrolase | H2O → beta D-Galactose | cytosol | 3.2.1.145, 3.2.1.23 | bsca:BBSC_0689 or arh:AHiyo8_44430 or ane:AN27039_1827 or aos:AXE84_08020 | -
rxn38829_c: 4-epimerase | UDP-glucose ⇌ UDP-galactose | cytosol | 5.1.3.2 | ane:AN27039_1717 or ppw:PputW619_1391 or taz:TREAZ_1406 | -
rxn00701_c: UDPglucose:alpha-D-galactose-1-phosphate uridylyltransferase | UDP-glucose + D-Galactose 1-phosphate ⇌ UDP-galactose + Glucose-1-phosphate | cytosol | 2.7.7.12 | mls:MSLAZ_2276 | -
rxn34772_c: Galactosylglycerol Galactohydrolase | Galactosylglycerol + H2O ⇌ Glycerol + Galactose | cytosol | 3.2.1.22 | ane:AN27039_1034 | -
rxn34778_c: Manninotriose Galactohydrolase | Manninotriose + H2O ⇌ Galactose + Melibiose | cytosol | 3.2.1.22 | ane:AN27039_1034 | -
rxn34777_c: Melibiitol Galactohydrolase | Melibiitol + H2O ⇌ Sorbitol + Galactose | cytosol | 3.2.1.22 | ane:AN27039_1034 | -
rxn34769_c: Epimelibiose Galactohydrolase | Epimelibiose + H2O ⇌ D-Mannose + Galactose | cytosol | 3.2.1.22 | ane:AN27039_1034 | -
rxn34779_c: 3-O-Alpha-D-Galactosyl-1D-Myo-Inositol Galactohydrolase | Galactinol + H2O ⇌ Galactose + L-Inositol | cytosol | 3.2.1.22 | ane:AN27039_1034 | -
rxn34770_c: ATP:D-galactose 1-phosphotransferase | ATP + Galactose ⇌ D-Galactose 1-phosphate + ADP + H+ | cytosol | 2.7.1.6 | ane:AN27039_0098 or dva:DAD186_04740 | -
rxn15139_c: Melibiose Galactohydrolase | Melibiose + H2O ⇌ alpha-D-Galactose + ALPHA-D-GLUCOSE | cytosol | 3.2.1.22 | ane:AN27039_1034 | -
rxn38342_c: R06070 | Melitose + H2O ⇌ Sucrose + alpha-D-Galactose | cytosol | 3.2.1.-, 3.2.1.22 | ane:AN27039_1034 | -
rxn33488_c: Sucrose Alpha-Glucohydrolase | H2O + Sucrose ⇌ D-Fructose + ALPHA-D-GLUCOSE | cytosol | 3.2.1.10, 3.2.1.20, 3.2.1.26 | aos:AXE84_10080 or aos:AXE84_11125 or pbp:STSP1_01651 or ane:AN27039_2097 or aos:AXE84_10220 or aos:AXE84_08430 or ane:AN27039_1967 | -
rxn33560_c: Stachyose Fructohydrolase | H2O + Stachyose ⇌ D-Fructose + Manninotriose | cytosol | 3.2.1.26 | aos:AXE84_10080 or aos:AXE84_11125 | -
rxn31954_c: Raffinose Fructohydrolase | H2O + Melitose ⇌ D-Fructose + Melibiose | cytosol | 3.2.1.26 | aos:AXE84_10080 or aos:AXE84_11125 | -
rxn38341_c: R03634 | Stachyose + H2O ⇌ Melitose + alpha-D-Galactose | cytosol | 3.2.1.22 | ane:AN27039_1034 | -